One subsystem of AGORA2 Enterococcus faecalis X98, a genome-scale metabolic model of Enterococcus faecalis X98, version 2.01: 13 reactions and 21 genes.

1. Amide hydrolase
   Amide + H2O ⇌ R total + Ammonium  (cytosol)
   Genes: (EFOG_RS11975 or EFOG_RS04600) or (EFOG_RS06755 or WP_002355428.1)

2. cyclic 2,3-diphosphoglycerate synthase
   2,3-bisphosphonato-D-glycerate(5-) + ATP + H+ ⇌ ADP + Cyclic 2,3-bisphospho-D-glycerate + phosphate  (cytosol)
   Genes: WP_002356052.1 or EFOG_RS09635

3. D-Glyceraldehyde 3-phosphate phosphatase
   L-arginine + Glyceraldehyde 3-phosphate ⇌ H+ + L-N2-(2-Carboxyethyl)arginine + phosphate  (cytosol)
   Genes: WP_002356562.1 or EFOG_RS17470 or WP_002357969.1 or EFOG_RS11850

4. Carboxylic Acid Dissociation, EC 4.2.1.1
   CO2 + H2O ⇌ H+ + Bicarbonate  (cytosol)
   Genes: WP_002381850.1
   MetaNetX MNXR2856

5. S-Adenosyl-L-Methionine:tRNA Guanine N7-Methyltransferase;, EC 2.1.1.33
   tRNA-Containing-N7-Methylguanine + S-Adenosyl-L-homocysteine + H+ ⇌ tRNA-Guanine + S-Adenosyl-L-methionine  (cytosol)
   Genes: WP_002357355.1
   Rhea 42711; KEGG R00600

6. alcohol:NAD+ oxidoreductase
   2-Hydroxymethylnaphthalene + NAD+ ⇌ 2-Naphthaldehyde + H+ + NADH  (cytosol)
   Genes: EFOG_RS08435 or WP_002381072.1 or WP_002381879.1 or EFOG_RS15570

7. alcohol:NAD+ oxidoreductase
   1-Hydroxymethylnaphthalene + NAD+ ⇌ 1-Naphthaldehyde + H+ + NADH  (cytosol)
   Genes: EFOG_RS08435 or WP_002381879.1 or WP_002381072.1 or EFOG_RS15570

8. primary_alcohol:NAD+ oxidoreductase
   Primary alcohol + NAD+ ⇌ Aldehyde + H+ + NADH  (cytosol)
   Genes: WP_002381072.1 or WP_002381879.1 or EFOG_RS08435 or EFOG_RS15570

9. [Acetyl-CoA carboxylase] phosphate phosphohydrolase
   [Acetyl-CoA carboxylase] phosphate + H2O ⇌ [Acetyl-CoA carboxylase] + H+ + phosphate  (cytosol)
   Genes: WP_002398898.1

10. Peroxidase (Multiple Substrates), EC 1.11.1.21, 1.11.1.6, 1.11.1.7
   Hydrogen peroxide + methanol → formaldehyde + 2 H2O  (cytosol)
   Genes: WP_002357549.1 or EFOG_RS15790 or EFOG_RS14500
   Rhea 30694; KEGG R00602; MetaNetX MNXR103159

11. Secondary_alcohol:NAD+ oxidoreductase
   Secondary alcohol + NAD+ ⇌ H+ + Ketone + NADH  (cytosol)
   Genes: EFOG_RS15570 or EFOG_RS08435 or WP_002381072.1 or WP_002381879.1

12. CTP:D-Tagatose 6-Phosphate 1-Phosphotransferase
   D-tagatofuranose 6-phosphate(2-) + CTP ⇌ D-tagatofuranose 1,6-bisphosphate(4-) + CDP + H+  (cytosol)
   Genes: EFOG_RS07725
   MetaNetX MNXR105355

13. ITP:D-Tagatose 6-Phosphate 1-Phosphotransferase
   D-tagatofuranose 6-phosphate(2-) + ITP(3-) ⇌ D-tagatofuranose 1,6-bisphosphate(4-) + H+ + IDP(3-)  (cytosol)
   Genes: EFOG_RS07725
   MetaNetX MNXR105356

Subsystem: Miscellaneous